One subsystem of Psimiae_withATPM (gestrellaa/p_simiae_modeling), a genome-scale metabolic model of an organism or community that the file does not name: 5 reactions and 3 genes.
The model file names no subsystems; reactions are grouped by the subsystem or pathway that their identifiers have in BiGG, VMH, KEGG or MetaCyc, so a group may be only a fragment of its pathway.

1. P1,P5-bis(5'-adenosyl)pentaphosphate nucleotidohydrolase (ATP-forming), EC 3.6.1.61
   H2O + Bis(5'-adenosyl) pentaphosphate <-> ATP + ADP  (cytosol)
   Genes: psimiae_utrecht_RASTtk.CDS.5122
   Rhea 30530; KEGG R09880; MetaNetX MNXR95859

2. ribonucleoside-diphosphate reductase (UDP) (glutaredoxin)
   UDP + glutaredoxin (reduced) <-> H2O + dUDP + glutaredoxin (oxidized)  (cytosol)
   Genes: psimiae_utrecht_RASTtk.CDS.324
   MetaNetX MNXR104067

3. ribonucleoside-diphosphate reductase (GDP) (glutaredoxin)
   GDP + glutaredoxin (reduced) <-> H2O + dGDP + glutaredoxin (oxidized)  (cytosol)
   Genes: psimiae_utrecht_RASTtk.CDS.324
   MetaNetX MNXR104063

4. Gp4G hydrolase
   H2O + GppppG <-> 2 GDP  (cytosol)
   Genes: psimiae_utrecht_RASTtk.CDS.5122
   MetaNetX MNXR100398

5. Nucleoside triphosphate pyrophosphorylase (dttp), EC 3.6.1.-
   H2O + TTP -> PPi + 2 H+ + dTMP  (cytosol)
   Genes: psimiae_utrecht_RASTtk.CDS.3995
   Rhea 28535; MetaNetX MNXR97809, MNXR142334

Genes: psimiae_utrecht_RASTtk.CDS.5122, psimiae_utrecht_RASTtk.CDS.324, psimiae_utrecht_RASTtk.CDS.3995

Subsystem: Nucleotide Salvage Pathway